SRR9205987.asm1 (Gibbons-Lab/2021_microbiome_course_data): Histidine metabolism
Organism: an organism or community that the file does not name
21 reactions and 15 genes.
The model file names no subsystems; reactions are grouped by the subsystem or pathway that their identifiers have in BiGG, VMH, KEGG or MetaCyc, so a group may be only a fragment of its pathway.

reaction | equation | compartment | EC | gene rule | PMID
Allantoate amidinohydrolase  reversible | Allantoate + H2O <=> (-)-Ureidoglycolate + Urea | cytosol | 3.5.3.4 | - | -
N-Formyl-L-glutamate amidohydrolase | N-Formyl-L-glutamate + H2O => Formate + L-Glutamate + H+ | cytosol | 3.5.1.68 | - | -
Histidinol-phosphate transaminase | L-Glutamate + 3-(Imidazol-4-yl)-2-oxopropyl phosphate => 2-Oxoglutarate + L-Histidinol phosphate | cytosol | 2.6.1.9 | k141_27_55 | -
Histidinol-phosphatase | H2O + L-Histidinol phosphate => L-Histidinol + Phosphate | cytosol | 3.1.3.15 | k141_27_54 or k141_63_234 | -
Histidinol dehydrogenase, cytosol | H2O + L-Histidinol + 2 NAD+ => 3 H+ + L-Histidine + 2 NADH | cytosol | 1.1.1.23 | k141_27_56 | -
Histidase r | L-Histidine => Ammonium + Urocanate | cytosol | 4.3.1.3 | k141_44_15 | -
Urocanase | H2O + Urocanate => 4-Imidazolone-5-propanoate | cytosol | 4.2.1.49 | k141_44_14 | -
4 Imidazolone 5 propanoate propionase | 4-Imidazolone-5-propanoate + H2O => N-Formimino-L-glutamate | cytosol | - | k141_44_16 | -
N Formimino L glutamate formiminohydrolase | H2O + N-Formimino-L-glutamate => Formamide + L-Glutamate | cytosol | - | - | -
Imidazolonepropionase | 4-Imidazolone-5-propanoate + H2O => N-Formimidoyl-L-glutamate | cytosol | 3.5.2.7 | k141_44_16 | -
Formimidoyltransferase cyclodeaminase | N-Formimidoyl-L-glutamate + 5,6,7,8-Tetrahydrofolate => 5-Formiminotetrahydrofolate + L-Glutamate | cytosol | 2.1.2.5, 4.3.1.4 | k141_44_13 | -
Histidinol dehydrogenase | H2O + L-Histidinol + 2 NAD+ => 3 H+ + L-Histidine + 2 NADH | cytosol | 1.1.1.23 | k141_27_56 | -
Histidinol dehydrogenase step (Histidinal forming) | L-Histidinol + NAD+ <=> H+ + L-histidinal + NADH | cytosol | - | k141_27_56 | -
Histidinol dehydrogenase (histidine forming) | H2O + L-histidinal + NAD+ => 2 H+ + L-Histidine + NADH | cytosol | - | k141_27_56 | -
Phosphoribosylpyrophosphate synthetase | ATP + Alpha-D-Ribose 5-phosphate <=> AMP + H+ + 5-Phospho-alpha-D-ribose 1-diphosphate | cytosol | 2.7.6.1 | k141_60_151 | -
ATP phosphoribosyltransferase | ATP + 5-Phospho-alpha-D-ribose 1-diphosphate => Diphosphate + 1-(5-Phosphoribosyl)-ATP | cytosol | 2.4.2.17 | k141_27_57 | -
Phosphoribosyl-ATP pyrophosphatase | H2O + 1-(5-Phosphoribosyl)-ATP => H+ + Diphosphate + 1-(5-Phosphoribosyl)-AMP | cytosol | 3.6.1.31 | k141_27_50 or k141_27_56 or k141_63_190 | -
Phosphoribosyl-AMP cyclohydrolase | H2O + 1-(5-Phosphoribosyl)-AMP => 1-(5-Phosphoribosyl)-5-[(5-phosphoribosylamino)methylideneamino]imidazole-4-carboxamide | cytosol | 3.5.4.19 | k141_27_50 or k141_27_56 | -
1-(5-phosphoribosyl)-5-[(5-phosphoribosylamino)methylideneamino)imidazole-4-carboxamide isomerase | 1-(5-Phosphoribosyl)-5-[(5-phosphoribosylamino)methylideneamino]imidazole-4-carboxamide <=> 5-[(5-phospho-1-deoxyribulos-1-ylamino)methylideneamino]-1-(5-phosphoribosyl)imidazole-4-carboxamide | cytosol | 5.3.1.16 | k141_27_51 or k141_27_52 | -
Imidazole-glycerol-3-phosphate synthase | L-Glutamine + 5-[(5-phospho-1-deoxyribulos-1-ylamino)methylideneamino]-1-(5-phosphoribosyl)imidazole-4-carboxamide => 5-Amino-1-(5-Phospho-D-ribosyl)imidazole-4-carboxamide + D-erythro-1-(Imidazol-4-yl)glycerol 3-phosphate + L-Glutamate + H+ | cytosol | 2.4.2.-, 4.1.3.- | k141_27_51 or k141_27_53 or (k141_27_51 and k141_27_53) | -
Imidazoleglycerol-phosphate dehydratase | D-erythro-1-(Imidazol-4-yl)glycerol 3-phosphate => H2O + 3-(Imidazol-4-yl)-2-oxopropyl phosphate | cytosol | 4.2.1.19 | k141_27_54 | -